One subsystem of Lactobacillus parabuchneri strain FAM23279 (Tjmoutinho/Lactobacillus), a genome-scale metabolic model of Lentilactobacillus parabuchneri: 7 reactions and 6 genes.
The model file names no subsystems; reactions are grouped by the subsystem or pathway that their identifiers have in BiGG, VMH, KEGG or MetaCyc, so a group may be only a fragment of its pathway.

- H2O + NAD + D-Erythrose4-phosphate -> NADH + 2 H+ + 4-Phosphoerythronate in the cytosol. D-erythrose 4-phosphate:NAD+ oxidoreductase (EC 1.2.1.72), encoded by 152331_._31_._peg_._1251 or 152331_._31_._peg_._1947.
- ATP + Pyridoxal <-> ADP + Pyridoxal phosphate + H+ in the cytosol. ATP:pyridoxal 5'-phosphotransferase (EC 2.7.1.35), encoded by 152331_._31_._peg_._1008 or 152331_._31_._peg_._1855.
- H2O + 4-(Phosphonooxy)-threonine -> Phosphate + 4-Hydroxy-L-threonine in the cytosol. O-Phospho-4-hydroxy-L-threonine phospho-lyase (adding water) (EC 4.2.3.1), encoded by 152331_._31_._peg_._1009.
- ATP + Pyridoxol <-> ADP + H+ + Pyridoxine phosphate in the cytosol. ATP:pyridoxine 5'-phosphotransferase (EC 2.7.1.-, 2.7.1.35), encoded by 152331_._31_._peg_._1008 or 152331_._31_._peg_._1855.
- ATP + PM <-> ADP + H+ + Pyridoxamine phosphate in the cytosol. ATP:pyridoxal 5'-phosphotransferase (EC 2.7.1.35), encoded by 152331_._31_._peg_._1008 or 152331_._31_._peg_._1855.
- 2-Oxoglutarate + 4-(Phosphonooxy)-threonine <-> L-Glutamate + 2-Oxo-3-hydroxy-4-phosphobutanoate in the cytosol. O-Phospho-4-hydroxy-L-threonine:2-oxoglutarate aminotransferase (EC 2.6.1.52), encoded by 152331_._31_._peg_._690.
- L-Glutamine + Glyceraldehyde3-phosphate + D-Ribulose5-phosphate -> 3 H2O + Phosphate + Pyridoxal phosphate + L-Glutamate + H+ in the cytosol. Pyridoxal 5-phosphate synthase, no gene assigned.

Genes: 152331_._31_._peg_._1251, 152331_._31_._peg_._1947, 152331_._31_._peg_._1008, 152331_._31_._peg_._1855, 152331_._31_._peg_._1009, 152331_._31_._peg_._690

Subsystem: Vitamin B6 metabolism